Transport, extracellular in Enterococcus faecium E1133 (part 1 of 2)
Subsystem of AGORA2 Enterococcus faecium E1133, a genome-scale metabolic model of Enterococcus faecium E1133, version 2.01. It holds 158 reactions and 194 genes.

1. 1,2 diacylglycerol transport (extracellular to cytoplasm, n-C18:0) (12DGR180ti)
   1,2-Diacyl-sn-glycerol (dioctadecanoyl, n-C18:0) [extracellular space] -> 1,2-Diacyl-sn-glycerol (dioctadecanoyl, n-C18:0) [cytosol]

2. 1,5-Diaminopentane (cadaverine) export (15DAPt)
   1,5-Diaminopentane [cytosol] -> 1,5-Diaminopentane [extracellular space]

3. 2-Oxobutanoate transport via proton symport, reversible (2OBUTt2r)
   2-Oxobutanoate [extracellular space] + proton [extracellular space] <-> 2-Oxobutanoate [cytosol] + proton [cytosol]

4. Acetaldehyde Reversible Transport (ACALDt)
   Acetaldehyde [extracellular space] <-> Acetaldehyde [cytosol]

5. N-acetylglucosamine transport via proton symport irreversible (ACGAMt2)
   N-acetyl-D-glucosamine [extracellular space] + proton [extracellular space] -> N-acetyl-D-glucosamine [cytosol] + proton [cytosol]

6. N-Acetyl-D-glucosamine transport via PEP:Pyr PTS (ACGApts), EC 2.7.1.69
   N-acetyl-D-glucosamine [extracellular space] + Phosphoenolpyruvate [cytosol] -> N-acetyl-D-glucosamine 6-phosphate(2-) [cytosol] + Pyruvate [cytosol]
   Genes: OGS_RS19335 and (OGS_RS12710 or OGS_RS08340 or OGS_RS13315) and (OGS_RS13315 or OGS_RS08340 or OGS_RS12710) and unknown gene

7. R acetoin diffusion (ACTNdiff)
   (R)-Acetoin [extracellular space] <-> (R)-Acetoin [cytosol]

8. acetate transporter (ACtr)
   Acetate [extracellular space] <-> Acetate [cytosol]

9. Adenosine Transport Cnt3 (ADNCNT3tc)
   Adenosine [extracellular space] + proton [extracellular space] <-> Adenosine [cytosol] + proton [cytosol]

10. Adenosylcobalamin transport via ABC system (ADOCBLabc)
   Adenosylcobalamin [extracellular space] + ATP [cytosol] + Water [cytosol] -> Adenosylcobalamin [cytosol] + ADP [cytosol] + proton [cytosol] + hydrogenphosphate [cytosol]
   Genes: 1138890.3.529_58.peg

11. L-alanyl-L-aspartate transport via ABC system (ALAASPabc)
   L-alanyl-L-aspartate [extracellular space] + ATP [cytosol] + Water [cytosol] -> ADP [cytosol] + L-alanyl-L-aspartate [cytosol] + proton [cytosol] + hydrogenphosphate [cytosol]
   Genes: (OGS_RS13990 or OGS_RS18430) or (OGS_RS18440 or OGS_RS13980) or (OGS_RS13985 or OGS_RS18425) or (OGS_RS13965 or OGS_RS18445 or OGS_RS08695)

12. L-alanyl-L-glutamine transport via ABC system (ALAGLNabc)
   L-alanyl-L-glutamine [extracellular space] + ATP [cytosol] + Water [cytosol] -> ADP [cytosol] + L-alanyl-L-glutamine [cytosol] + proton [cytosol] + hydrogenphosphate [cytosol]
   Genes: (OGS_RS18430 or OGS_RS13990) or (OGS_RS18440 or OGS_RS13980) or (OGS_RS13985 or OGS_RS18425) or (OGS_RS13965 or OGS_RS18445 or OGS_RS08695)

13. L-alanyl-L-glutamate transport via ABC system (ALAGLUabc)
   L-alanyl-L-glutamate [extracellular space] + ATP [cytosol] + Water [cytosol] -> ADP [cytosol] + L-alanyl-L-glutamate [cytosol] + proton [cytosol] + hydrogenphosphate [cytosol]
   Genes: (OGS_RS18430 or OGS_RS13990) or (OGS_RS13980 or OGS_RS18440) or (OGS_RS18425 or OGS_RS13985) or (OGS_RS13965 or OGS_RS08695 or OGS_RS18445)

14. L-alanylglycine transport via ABC system (ALAGLYabc)
   L-alanylglycine [extracellular space] + ATP [cytosol] + Water [cytosol] -> ADP [cytosol] + L-alanylglycine [cytosol] + proton [cytosol] + hydrogenphosphate [cytosol]
   Genes: (OGS_RS18430 or OGS_RS13990) or (OGS_RS18440 or OGS_RS13980) or (OGS_RS13985 or OGS_RS18425) or (OGS_RS13965 or OGS_RS18445 or OGS_RS08695)

15. L-alanyl-L-histidine transport via ABC system (ALAHISabc)
   L-alanyl-L-histidine [extracellular space] + ATP [cytosol] + Water [cytosol] -> ADP [cytosol] + L-alanyl-L-histidine [cytosol] + proton [cytosol] + hydrogenphosphate [cytosol]
   Genes: (OGS_RS13990 or OGS_RS18430) or (OGS_RS18440 or OGS_RS13980) or (OGS_RS13985 or OGS_RS18425) or (OGS_RS13965 or OGS_RS08695 or OGS_RS18445)

16. L-alanyl-L-leucine transport via ABC system (ALALEUabc)
   L-alanyl-L-leucine [extracellular space] + ATP [cytosol] + Water [cytosol] -> ADP [cytosol] + L-alanyl-L-leucine [cytosol] + proton [cytosol] + hydrogenphosphate [cytosol]
   Genes: (OGS_RS13990 or OGS_RS18430) or (OGS_RS13980 or OGS_RS18440) or (OGS_RS18425 or OGS_RS13985) or (OGS_RS18445 or OGS_RS08695 or OGS_RS13965)

17. Transport of Alanine via Pat4 (ALAPAT4te)
   L-alanine [extracellular space] <-> L-alanine [cytosol]
   Genes: 1138890.3.1082.peg or 1138890.3.1762.peg

18. L-alanyl-L-threonine transport via ABC system (ALATHRabc)
   L-alanyl-L-threonine [extracellular space] + ATP [cytosol] + Water [cytosol] -> ADP [cytosol] + L-alanyl-L-threonine [cytosol] + proton [cytosol] + hydrogenphosphate [cytosol]
   Genes: (OGS_RS13990 or OGS_RS18430) or (OGS_RS13980 or OGS_RS18440) or (OGS_RS13985 or OGS_RS18425) or (OGS_RS08695 or OGS_RS18445 or OGS_RS13965)

19. arbutin transport via PEP:Pyr PTS (ARBTpts)
   Arbutin [extracellular space] + Phosphoenolpyruvate [cytosol] -> Arbutin 6-phosphate [cytosol] + Pyruvate [cytosol]
   Genes: unknown gene and (OGS_RS16110 or OGS_RS10785 or OGS_RS08850) and (OGS_RS16110 or OGS_RS10785 or OGS_RS08850) and (OGS_RS10785 or OGS_RS08850 or OGS_RS16110) and OGS_RS19335

20. L-arabinose transport via ABC system (ARBabc), EC 3.6.3.17
   L-arabinose [extracellular space] + ATP [cytosol] + Water [cytosol] -> ADP [cytosol] + L-arabinose [cytosol] + proton [cytosol] + hydrogenphosphate [cytosol]
   Genes: (OGS_RS18920 and OGS_RS18925 and OGS_RS18930) or OGS_RS14040 or OGS_RS07425 or OGS_RS07420 or OGS_RS07415

21. L-arabinose transport via proton symport (ARBt2r)
   L-arabinose [extracellular space] + proton [extracellular space] <-> L-arabinose [cytosol] + proton [cytosol]
   Genes: OGS_RS13675

22. L arginine transport in via proton symport (ARGt2)
   L-arginine [extracellular space] + proton [extracellular space] -> L-arginine [cytosol] + proton [cytosol]

23. Y+Lat2 Utilized Transport (r1667)
   L-arginine [extracellular space] + Ornithine [cytosol] <-> L-arginine [cytosol] + Ornithine [extracellular space]
   Genes: 1138890.3.1092.peg or 1138890.3.2933.peg or 1138890.3.850.peg or 1138890.3.999.peg

24. arsenobetaine transport in via ABC system (ARSENBabc)
   Arsenobetaine [extracellular space] + ATP [cytosol] + Water [cytosol] -> ADP [cytosol] + Arsenobetaine [cytosol] + proton [cytosol] + hydrogenphosphate [cytosol]
   Genes: OGS_RS04470 and OGS_RS04465 and OGS_RS04470

25. Biotin transport via ABC system (BTNabc)
   ATP [cytosol] + Biotin [extracellular space] + Water [cytosol] -> ADP [cytosol] + Biotin [cytosol] + proton [cytosol] + hydrogenphosphate [cytosol]
   Genes: 1138890.3.1740_16.peg

26. Calcium transport via proton antiport, irreversible (CAt4i)
   calcium(2+) [extracellular space] + proton [cytosol] -> calcium(2+) [cytosol] + proton [extracellular space]

27. cadmium transport out via ABC system (CD2abc1), EC 3.6.3.3, 3.6.3.46
   ATP [cytosol] + Cadmium [cytosol] + Water [cytosol] -> ADP [cytosol] + Cadmium [extracellular space] + proton [cytosol] + hydrogenphosphate [cytosol]
   Genes: OGS_RS15650 or OGS_RS15920 or OGS_RS15685 or OGS_RS08780 or OGS_RS15655 or OGS_RS07265 or OGS_RS19190

28. cadmium transport out via antiport, reversible (CD2t6r)
   Cadmium [cytosol] + proton [extracellular space] + potassium [extracellular space] <-> Cadmium [extracellular space] + proton [cytosol] + potassium [cytosol]
   Genes: OGS_RS19435

29. potassium transport via uniport reversible (facilitated diffusion) (Kt1r)
   potassium [extracellular space] <-> potassium [cytosol]

30. potassium proton antiporter irreversible (Kt3)
   proton [extracellular space] + potassium [cytosol] -> proton [cytosol] + potassium [extracellular space]
   Genes: (OGS_RS16560 or OGS_RS13820) or OGS_RS11915

31. Zinc transport out via antiport (ZN2t4)
   proton [extracellular space] + potassium [extracellular space] + Zinc [cytosol] <-> proton [cytosol] + potassium [cytosol] + Zinc [extracellular space]
   Genes: OGS_RS19435

32. zinc transport via ABC system (ZNabc), EC 3.6.3.5
   ATP [cytosol] + Water [cytosol] + Zinc [extracellular space] -> ADP [cytosol] + proton [cytosol] + hydrogenphosphate [cytosol] + Zinc [cytosol]
   Genes: OGS_RS12910 and OGS_RS12920 and OGS_RS12915

33. cellobiose transport via PEPPyr PTS (CELBpts)
   cellobiose [extracellular space] + Phosphoenolpyruvate [cytosol] -> 6-Phospho-beta-D-glucosyl-(1,4)-D-glucose [cytosol] + Pyruvate [cytosol]
   Genes: ((OGS_RS11695 or OGS_RS14900 or OGS_RS18895 or OGS_RS14920 or OGS_RS08325 or OGS_RS08190 or OGS_RS13350 or OGS_RS04540) and (OGS_RS18885 or OGS_RS14915 or OGS_RS11690)) or (OGS_RS11685 or OGS_RS18860 or OGS_RS14910 or OGS_RS16290)

34. L-cysteinylglycine transport via ABC system (CGLYabc)
   ATP [cytosol] + L-cysteinylglycine [extracellular space] + Water [cytosol] -> ADP [cytosol] + L-cysteinylglycine [cytosol] + proton [cytosol] + hydrogenphosphate [cytosol]
   Genes: (OGS_RS13990 or OGS_RS18430) or (OGS_RS18440 or OGS_RS13980) or (OGS_RS13985 or OGS_RS18425) or (OGS_RS08695 or OGS_RS18445 or OGS_RS13965)

35. choline transport via ABC system (CHLabc)
   ATP [cytosol] + Choline [extracellular space] + Water [cytosol] -> ADP [cytosol] + Choline [cytosol] + proton [cytosol] + hydrogenphosphate [cytosol]
   Genes: OGS_RS14470 and OGS_RS14465 and OGS_RS14460 and OGS_RS14475

36. choline transport via proton symport, reversible (CHLt2r)
   Choline [extracellular space] + proton [extracellular space] <-> Choline [cytosol] + proton [cytosol]
   Genes: OGS_RS17250 or OGS_RS13830

37. Choline ABC transport (CHOLabc)
   ATP [cytosol] + Choline sulfate [extracellular space] + Water [cytosol] -> ADP [cytosol] + Choline sulfate [cytosol] + proton [cytosol] + hydrogenphosphate [cytosol]
   Genes: OGS_RS14475 and OGS_RS14470 and OGS_RS14465 and OGS_RS14460

38. CO2 Transporter via Diffusion (CO2t)
   Carbon dioxide [extracellular space] <-> Carbon dioxide [cytosol]

39. cobalt transport in/out via permease (no H+) (COBALTt5)
   Co2+ [cytosol] <-> Co2+ [extracellular space]
   Genes: OGS_RS11565

40. L-carnitine transport via ABC system (CRNabc)
   ATP [cytosol] + L-Carnitine [extracellular space] + Water [cytosol] -> ADP [cytosol] + L-Carnitine [cytosol] + proton [cytosol] + hydrogenphosphate [cytosol]
   Genes: OGS_RS14475 and OGS_RS14470 and OGS_RS14460 and OGS_RS14465

41. Crotono-betaine ABC transport (CTBTabc)
   ATP [cytosol] + crotonobetaine [extracellular space] + Water [cytosol] -> ADP [cytosol] + crotonobetaine [cytosol] + proton [cytosol] + hydrogenphosphate [cytosol]
   Genes: OGS_RS04470 and OGS_RS04470 and OGS_RS04465

42. D-Alanine Transport via Proton Symport (DALAt2r)
   D-alanine [extracellular space] + proton [extracellular space] <-> D-alanine [cytosol] + proton [cytosol]
   Genes: OGS_RS14265 or (unknown gene and OGS_RS14265)

43. Gemcitabine (2,2-difluorodeoxycytidine) Purine nucleoside ABC transporter (DFDCYTDabc)
   ATP [cytosol] + Gemcitabine [extracellular space] + Water [cytosol] -> ADP [cytosol] + Gemcitabine [cytosol] + proton [cytosol] + hydrogenphosphate [cytosol]

44. 2,2-Difluorodeoxyuridine export (DFDURIte)
   2,2-Difluorodeoxyuridine [cytosol] -> 2,2-Difluorodeoxyuridine [extracellular space]

45. L-Dopa/Dopamine antiport (DOPA34DHPHEt)
   L-dopa [extracellular space] + Dopamine [cytosol] <-> L-dopa [cytosol] + Dopamine [extracellular space]
   Genes: 1138890.3.1989.peg

46. L-Dopa/Dopamine antiport via Na+ and proton (DOPA34DHPHEt6)
   L-dopa [extracellular space] + Dopamine [cytosol] + proton [cytosol] + Sodium [extracellular space] <-> L-dopa [cytosol] + Dopamine [extracellular space] + proton [extracellular space] + Sodium [cytosol]
   Genes: 1138890.3.1990.peg

47. Deoxyribose transport via ABC system (DRIBabc)
   ATP [cytosol] + 2-deoxy-D-ribose [extracellular space] + Water [cytosol] -> ADP [cytosol] + 2-deoxy-D-ribose [cytosol] + proton [cytosol] + hydrogenphosphate [cytosol]
   Genes: unknown gene and OGS_RS15515 and unknown genes

48. d_Serine transport via proton symport (DSERt2r)
   proton [extracellular space] + D-serine [extracellular space] <-> proton [cytosol] + D-serine [cytosol]
   Genes: OGS_RS14265

49. D-Lactate Transport via Proton Symport (D_LACt2)
   proton [extracellular space] + D-lactate [extracellular space] <-> proton [cytosol] + D-lactate [cytosol]

50. ethanol reversible transport via proton symport (ETOHt2r)
   Ethanol [extracellular space] + proton [extracellular space] <-> Ethanol [cytosol] + proton [cytosol]

51. iron (II) transport via ABC system (FE2abc)
   ATP [cytosol] + Fe2+ [extracellular space] + Water [cytosol] -> ADP [cytosol] + Fe2+ [cytosol] + proton [cytosol] + hydrogenphosphate [cytosol]
   Genes: OGS_RS04450

52. iron (III) transport via ABC system (FE3abc), EC 3.6.3.30
   ATP [cytosol] + Fe3+ [extracellular space] + Water [cytosol] -> ADP [cytosol] + Fe3+ [cytosol] + proton [cytosol] + hydrogenphosphate [cytosol]

53. Ferrichrome transport via ABC module (FECRMabc)
   ATP [cytosol] + Ferrichrome [extracellular space] + Water [cytosol] -> ADP [cytosol] + Ferrichrome [cytosol] + proton [cytosol] + hydrogenphosphate [cytosol]
   Genes: OGS_RS18480 and OGS_RS18495 and OGS_RS18490

54. formate transport in via proton symport (FORt2r)
   Formate [extracellular space] + proton [extracellular space] <-> Formate [cytosol] + proton [cytosol]
   Genes: OGS_RS14175

55. D-fructose transport via PEP:Pyr PTS (FRUpts)
   D-Fructose [extracellular space] + Phosphoenolpyruvate [cytosol] -> D-Fructose 1-phosphate [cytosol] + Pyruvate [cytosol]
   Genes: (OGS_RS05415 or OGS_RS11255 or OGS_RS11260) and OGS_RS19335 and (OGS_RS05415 or OGS_RS11260) and unknown gene and (OGS_RS11260 or OGS_RS05415)

56. Transport of D-Fructose via Uniport (FRUt1r)
   D-Fructose [extracellular space] <-> D-Fructose [cytosol]

57. Galactitol transport via PEP:Pyr PTS (GALTpts)
   galactitol [extracellular space] + Phosphoenolpyruvate [cytosol] -> Galactitol 1-phosphate [cytosol] + Pyruvate [cytosol]
   Genes: unknown gene and (OGS_RS09480 or OGS_RS08220) and (OGS_RS08225 or OGS_RS09475) and OGS_RS09485 and OGS_RS19335

58. D-galactose transport via ABC system (GALabc), EC 3.6.3.17
   ATP [cytosol] + D-Galactose [extracellular space] + Water [cytosol] -> ADP [cytosol] + D-Galactose [cytosol] + proton [cytosol] + hydrogenphosphate [cytosol]

59. Galactose Transport (Uniport) (GALt1r)
   D-Galactose [extracellular space] <-> D-Galactose [cytosol]

60. D-Galactose Transport via Proton Symport (GALt2_2i)
   D-Galactose [extracellular space] + 2 proton [extracellular space] -> D-Galactose [cytosol] + 2 proton [cytosol]
   Genes: OGS_RS13675

61. D-glucosamine transport via PEP:Pyr PTS (GAMpts)
   D-Glucosamine [extracellular space] + Phosphoenolpyruvate [cytosol] -> D-Glucosamine 6-phosphate [cytosol] + Pyruvate [cytosol]
   Genes: unknown gene and OGS_RS19335

62. gbbtn[c] ABC transport (GBBTNabc)
   ATP [cytosol] + gamma-butyrobetaine [extracellular space] + Water [cytosol] -> ADP [cytosol] + gamma-butyrobetaine [cytosol] + proton [cytosol] + hydrogenphosphate [cytosol]
   Genes: OGS_RS04470 and OGS_RS04470 and OGS_RS04465

63. D-glucose transport via ABC system (GLCabc), EC 3.6.3.17
   ATP [cytosol] + D-glucose [extracellular space] + Water [cytosol] -> ADP [cytosol] + D-glucose [cytosol] + proton [cytosol] + hydrogenphosphate [cytosol]
   Genes: (OGS_RS18920 and OGS_RS18925 and OGS_RS18930) or OGS_RS14040

64. D-glucose transport via PEP:Pyr PTS (GLCpts)
   D-glucose [extracellular space] + Phosphoenolpyruvate [cytosol] -> D-Glucose 6-phosphate [cytosol] + Pyruvate [cytosol]
   Genes: (OGS_RS19335 and unknown genes or (OGS_RS15350 and OGS_RS15350)

65. L-glutamine transport via ABC system (GLNabc), EC 3.6.3.21
   ATP [cytosol] + L-glutamine [extracellular space] + Water [cytosol] -> ADP [cytosol] + L-glutamine [cytosol] + proton [cytosol] + hydrogenphosphate [cytosol]
   Genes: OGS_RS07085 and OGS_RS05240 and unknown gene

66. 4-aminobutyrate/glutamate antiport (GLUABUTt7)
   4-Aminobutanoate [cytosol] + L-glutamate [extracellular space] <-> 4-Aminobutanoate [extracellular space] + L-glutamate [cytosol]
   Genes: OGS_RS06070

67. Glycyl-L-asparagine transport via ABC system (GLYASNabc)
   ATP [cytosol] + Glycyl-L-asparagine [extracellular space] + Water [cytosol] -> ADP [cytosol] + Glycyl-L-asparagine [cytosol] + proton [cytosol] + hydrogenphosphate [cytosol]
   Genes: (OGS_RS13990 or OGS_RS18430) or (OGS_RS13980 or OGS_RS18440) or (OGS_RS13985 or OGS_RS18425) or (OGS_RS18445 or OGS_RS08695 or OGS_RS13965)

68. Glycyl-L-aspartate transport via ABC system (GLYASPabc)
   ATP [cytosol] + Glycyl-L-aspartate [extracellular space] + Water [cytosol] -> ADP [cytosol] + Glycyl-L-aspartate [cytosol] + proton [cytosol] + hydrogenphosphate [cytosol]
   Genes: (OGS_RS13990 or OGS_RS18430) or (OGS_RS18440 or OGS_RS13980) or (OGS_RS13985 or OGS_RS18425) or (OGS_RS18445 or OGS_RS08695 or OGS_RS13965)

69. Glycine betaine transport via ABC system (GLYBabc)
   ATP [cytosol] + glycine betaine [extracellular space] + Water [cytosol] -> ADP [cytosol] + glycine betaine [cytosol] + proton [cytosol] + hydrogenphosphate [cytosol]
   Genes: (OGS_RS04470 and OGS_RS04465 and OGS_RS04470) or OGS_RS07700 or OGS_RS07705 or OGS_RS04465

70. Gly-Cys ABC transporter (GLYCYSabc)
   ATP [cytosol] + Gly-Cys [extracellular space] + Water [cytosol] -> ADP [cytosol] + Gly-Cys [cytosol] + proton [cytosol] + hydrogenphosphate [cytosol]
   Genes: (OGS_RS13990 or OGS_RS18430) or (OGS_RS18440 or OGS_RS13980) or (OGS_RS18425 or OGS_RS13985) or (OGS_RS18445 or OGS_RS08695 or OGS_RS13965)

71. Glycerol Transport via Channel (GLYCt)
   Glycerol [cytosol] <-> Glycerol [extracellular space]
   Genes: OGS_RS15160 or OGS_RS14130

72. Glycyl-L-glutamine transport via ABC system (GLYGLNabc)
   ATP [cytosol] + Glycyl-L-glutamine [extracellular space] + Water [cytosol] -> ADP [cytosol] + Glycyl-L-glutamine [cytosol] + proton [cytosol] + hydrogenphosphate [cytosol]
   Genes: (OGS_RS18430 or OGS_RS13990) or (OGS_RS13980 or OGS_RS18440) or (OGS_RS13985 or OGS_RS18425) or (OGS_RS13965 or OGS_RS08695 or OGS_RS18445)

73. Glycyl-L-glutamate transport via ABC system (GLYGLUabc)
   ATP [cytosol] + Glycyl-L-glutamate [extracellular space] + Water [cytosol] -> ADP [cytosol] + Glycyl-L-glutamate [cytosol] + proton [cytosol] + hydrogenphosphate [cytosol]
   Genes: (OGS_RS13990 or OGS_RS18430) or (OGS_RS13980 or OGS_RS18440) or (OGS_RS13985 or OGS_RS18425) or (OGS_RS13965 or OGS_RS08695 or OGS_RS18445)

74. Transport of Glycylleucine by the Apical Pept1 Amino Acid Transporters (GLYLEUPEPT1tc)
   Glycylleucine [extracellular space] + proton [extracellular space] -> Glycylleucine [cytosol] + proton [cytosol]
   Genes: (OGS_RS18430 or OGS_RS13990) or (OGS_RS13980 or OGS_RS18440) or (OGS_RS18425 or OGS_RS13985) or (OGS_RS18445 or OGS_RS08695 or OGS_RS13965)

75. Glycyl-L-methionine transport via ABC system (GLYMETabc)
   ATP [cytosol] + Glycyl-L-methionine [extracellular space] + Water [cytosol] -> ADP [cytosol] + Glycyl-L-methionine [cytosol] + proton [cytosol] + hydrogenphosphate [cytosol]
   Genes: (OGS_RS18430 or OGS_RS13990) or (OGS_RS18440 or OGS_RS13980) or (OGS_RS18425 or OGS_RS13985) or (OGS_RS18445 or OGS_RS08695 or OGS_RS13965)

76. Glycyl-L-phenylalanine transport via ABC system (GLYPHEabc)
   ATP [cytosol] + Glycylphenylalanine [extracellular space] + Water [cytosol] -> ADP [cytosol] + Glycylphenylalanine [cytosol] + proton [cytosol] + hydrogenphosphate [cytosol]
   Genes: (OGS_RS13990 or OGS_RS18430) or (OGS_RS13980 or OGS_RS18440) or (OGS_RS13985 or OGS_RS18425) or (OGS_RS13965 or OGS_RS08695 or OGS_RS18445)

77. Glycyl-L-proline transport via ABC system (GLYPROabc)
   ATP [cytosol] + Glycylproline [extracellular space] + Water [cytosol] -> ADP [cytosol] + Glycylproline [cytosol] + proton [cytosol] + hydrogenphosphate [cytosol]
   Genes: (OGS_RS13990 or OGS_RS18430) or (OGS_RS13980 or OGS_RS18440) or (OGS_RS13985 or OGS_RS18425) or (OGS_RS13965 or OGS_RS18445 or OGS_RS08695)